glycolysis V (Pyrococcus) in Parabacteroides distasonis ATCC 8503
Subsystem of Generated by homology with MetaCyc database (JunGeng/Microbiota-D3), a genome-scale metabolic model of Parabacteroides distasonis ATCC 8503. It holds 6 reactions and 9 genes.

reaction | equation | compartment | EC | gene rule | PMID
fructose-bisphosphate aldolase;fructose-1,6-bisphosphate aldolase;D-fructose-1,6-bisphosphate D-glyceraldehyde-3-phosphate-lyase (glycerone-phosphate-forming);fructose bisphosphate aldolase;D-fructose 1,6-bisphosphate aldolase | beta-D-fructose 1,6-bisphosphate ⇌ glycerone phosphate + D-glyceraldehyde 3-phosphate | system | 4.1.2.13 | WP_011966470.1 | -
triose phosphate isomerase;D-glyceraldehyde-3-phosphate aldose-ketose-isomerase;triosephosphate isomerase;triose-phosphate isomerase | D-glyceraldehyde 3-phosphate ⇌ glycerone phosphate | system | 5.3.1.1 | WP_005860982.1 | -
2,3-bisphosphoglycerate-independent phosphoglycerate mutase;2,3-bisphosphoglycerate-dependent phosphoglycerate mutase;cofactor-independent phosphoglycerate mutase | 2-phospho-D-glycerate ⇌ 3-phospho-D-glycerate | system | 5.4.2.12 | WP_011965941.1 or WP_011966935.1 | -
enolase;phosphoglycerate enolase;phosphopyruvate hydratase | 2-phospho-D-glycerate ⇌ phosphoenolpyruvate + H2O | system | 4.2.1.11 | WP_005854019.1 or eno [WP_005867398.1] | -
pyruvate kinase | ADP + phosphoenolpyruvate + H+ → ATP + pyruvate | system | 2.7.1.40 | pyk [WP_005859887.1] | -
phosphohexose isomerase;phosphoglucose isomerase;glucose-6-phosphate isomerase;Glucose-6-phosphate isomerase;glucose 6-phosphate isomerase | D-glucose-6-phosphate ⇌ beta-D-fructofuranose 6-phosphate | system | 5.3.1.9 | WP_009276520.1 or WP_011967258.1 | -